One subsystem of 29391.22 (emmamglass/ProbioticsAndWomensHealth), a genome-scale metabolic model of Gemella morbillorum: 9 reactions and 11 genes.
The model file names no subsystems; reactions are grouped by the subsystem or pathway that their identifiers have in BiGG, VMH, KEGG or MetaCyc, so a group may be only a fragment of its pathway.
The model names genes by KEGG entries, such as gmo:NCTC11323_01366. These are probably homologs, not this organism's own genes.

- Toxopyrimidine + ATP ⇌ ADP + H+ + 4-Amino-5-phosphomethyl-2-methylpyrimidine in the cytosol. Hydroxymethylpyrimidine Kinase (Phosphorylating) (EC 2.7.1.49), encoded by gmo:NCTC11323_01366.
- 4-Amino-5-phosphomethyl-2-methylpyrimidine + ATP ⇌ 4-Amino-2-methyl-5-diphosphomethylpyrimidine + ADP in the cytosol. Hydroxymethylpyrimidine Phosphokinase (EC 2.7.4.7), encoded by gmo:NCTC11323_01366.
- 4-Methyl-5--2-phosphoethyl-thiazole + H+ + 4-Amino-2-methyl-5-diphosphomethylpyrimidine ⇌ PPi + Thiamine phosphate in the cytosol. Tmp-Ppase (EC 2.5.1.3), encoded by gmo:NCTC11323_01364.
- Thiamine phosphate + ADP → Thiamin + ATP in the cytosol. ATP:thiamine phosphotransferase (EC 2.7.1.89), encoded by hpas:JL26_00535 or mii:BTJ40_13585.
- ATP + Thiamin ⇌ AMP + TPP + H+ in the cytosol. Thiamine Pyrophosphokinase (EC 2.7.6.2), encoded by gmo:NCTC11323_01018.
- TPP + H2O ⇌ Phosphate + H+ + Thiamine phosphate in the cytosol. Thiamin Diphosphate Phosphohydrolase (EC 3.6.1.15), encoded by gmo:NCTC11323_01020 or psuu:Psuf_007680.
- H2O + Thiamine phosphate → Phosphate + H+ + Thiamin in the cytosol. Rxnqt-4191.D (EC 3.1.3.-, 3.1.3.100, 3.1.3.2), encoded by gmo:NCTC11323_01020 or psuu:Psuf_007680 or llm:llmg_1854.
- 4-Methyl-5--2-hydroxyethyl-thiazole + Toxopyrimidine → H2O + Thiamin in the cytosol. Thiamin Hydrolase (EC 3.5.99.2), encoded by gmo:NCTC11323_01367 or gmo:NCTC11323_00418.
- ATP + 4-Methyl-5--2-hydroxyethyl-thiazole ⇌ ADP + H+ + 4-Methyl-5--2-phosphoethyl-thiazole in the cytosol. Hydroxyethylthiazole Kinase (EC 2.7.1.50), encoded by gmo:NCTC11323_01365.

Genes: gmo:NCTC11323_01366, hpas:JL26_00535, mii:BTJ40_13585, gmo:NCTC11323_01020, psuu:Psuf_007680, llm:llmg_1854, gmo:NCTC11323_01018, gmo:NCTC11323_01364, gmo:NCTC11323_01367, gmo:NCTC11323_00418, gmo:NCTC11323_01365

Subsystem: Thiamine metabolism